AGORA2 Salmonella enterica subsp enterica serovar Enteritidis str 648903 1 6: genome-scale metabolic model of Salmonella enterica subsp enterica serovar Enteritidis str 648903 1 6 (version 2.01)
AGORA2 reconstructs the metabolism of human-associated microbes: drafts from KBase/ModelSEED refined with the DEMETER pipeline (Heinken et al. 2023, PMID 36658342).

The model has 2322 reactions, 2105 metabolites and 1445 genes. Metabolites by compartment: cytosol 1705, extracellular space 200, periplasm 200.

Subsystems (reactions, genes):
- Transport, periplasmatic: 415, 0
- Exchange/demand reaction: 218, 108
- Glycerophospholipid metabolism: 203, 68
- Fatty acid synthesis: 131, 11
- Nucleotide interconversion: 85, 72
- Arginine and proline metabolism: 46, 70
- Xenobiotics metabolism: 44, 41
- Cell wall biosynthesis: 38, 40
- Glycolysis/gluconeogenesis: 37, 61
- Vitamin B12 metabolism: 36, 30
- Reactions with no subsystem: 34, 23
- Valine, leucine, and isoleucine metabolism: 33, 37
- Pyruvate metabolism: 33, 63
- Pentose phosphate pathway: 32, 55
- Pentose and glucuronate interconversions: 31, 54
- Lipopolysaccharide biosynthesis: 30, 33
- Methionine and cysteine metabolism: 29, 38
- Folate metabolism: 28, 30
- Fructose and mannose metabolism: 28, 59
- Ubiquinone and other terpenoid-quinone biosynthesis: 24, 19
- Starch and sucrose metabolism: 24, 28
- Tyrosine metabolism: 23, 35
- Citric acid cycle: 23, 39
- Pyrimidine synthesis: 23, 22
- Flavonoid, isoflavonoid, and polyphenol metabolism: 22, 21
- Lysine metabolism: 21, 24
- Glycine, serine, alanine, and threonine metabolism: 21, 38
- Fatty acid oxidation: 21, 21
- Phenylalanine metabolism: 20, 32
- Biotin metabolism: 19, 13
- Aminosugar metabolism: 19, 32
- NAD metabolism: 19, 30
- Histidine metabolism: 19, 27
- Terpenoid backbone biosynthesis: 19, 18
- Peptide metabolism: 18, 9
- Purine catabolism: 17, 24
- Propanoate metabolism: 16, 37
- Pyrimidine catabolism: 16, 21
- Tryptophan metabolism: 16, 28
- Vitamin B6 metabolism: 15, 20
- Miscellaneous: 15, 28
- Vitamin B2 metabolism: 15, 18
- Glyoxylate and dicarboxylate metabolism: 14, 36
- Thiamine metabolism: 14, 21
- CoA synthesis: 13, 12
- Glutathione metabolism: 13, 24
- Sulfur metabolism: 13, 21
- Purine synthesis: 13, 14
- Drug metabolism: 12, 3
- Glutamate metabolism: 12, 18
- Alanine and aspartate metabolism: 12, 22
- Galactose metabolism: 12, 20
- Inositol phosphate metabolism: 12, 13
- Butanoate metabolism: 11, 11
- Beta-alanine metabolism: 9, 17
- Ascorbate and aldarate metabolism: 9, 16
- Aminobenzoate degradation: 9, 11
- Heme synthesis: 9, 11
- Urea cycle: 8, 19
- Sphingolipid metabolism: 8, 7
- N-glycan degradation: 7, 8
- Others: 7, 9
- Plant polysaccharide degradation: 6, 4
- Nucleotide sugar metabolism: 6, 16
- Unassigned: 6, 19
- Methane metabolism: 5, 5
- Cholesterol metabolism: 5, 7
- O-glycan degradation: 5, 4
- Phenylpropanoid biosynthesis: 4, 2
- Steroid metabolism: 4, 6
- Squalene and cholesterol synthesis: 4, 7
- Geraniol degradation: 4, 9
- Nitrogen metabolism: 4, 4
- Vitamin A metabolism: 4, 10
- Fluorobenzoate degradation: 3, 1
- Nucleotide salvage pathway: 3, 4
- Tetrahydrobiopterin metabolism: 3, 2
- Primary amine metabolism: 3, 3
- Bile acid metabolism: 3, 2
- Fatty acid biosynthesis: 3, 2
- Taurine and hypotaurine metabolism: 3, 6
- Selenoamino acid metabolism: 3, 4
- ROS detoxification: 3, 10
- Zeatin biosynthesis: 2, 2
- Toluene degradation: 2, 3
- Atrazine degradation: 2, 2
- Benzoate degradation: 2, 2
- Oxidative phosphorylation: 2, 4
- Biosynthesis of siderophore group nonribosomal peptides: 2, 3
- Nicotine degradation: 2, 2
- tRNA Charging: 2, 2
- Xylene degradation: 2, 1
- Histone phosphorylation: 2, 5
- Limonene and pinene degradation: 2, 3
- Naphthalene degradation: 2, 2
- CoA catabolism: 2, 3
- Carbon fixation pathways in prokaryotes: 1, 4
- alpha-Linolenic acid metabolism: 1, 1
- Glycine, serine and threonine metabolism: 1, 1
- Phosphonate and phosphinate metabolism: 1, 1
- Transport, extracellular: 1, 0
- C5-branched dibasic acid metabolism: 1, 2
- Inorganic ion metabolism: 1, 1
- Arachidonic acid metabolism: 1, 2
- Alkaloid synthesis: 1, 1
- Chloroalkane and chloroalkene degradation: 1, 1
- D-Arginine and D-ornithine metabolism: 1, 2
- Oxalate metabolism: 1, 2
- Cyanoamino acid metabolism: 1, 5
- Aminophosphonate metabolism: 1, 2
- Lipoate metabolism: 1, 2
- Phosphatidylinositol phosphate metabolism: 1, 1
- Carbon fixation in photosynthetic organisms: 1, 1
- Isoquinoline alkaloid biosynthesis: 1, 1
- Bile acid synthesis: 1, 6